SRR9220351.asm1 (Gibbons-Lab/2021_microbiome_course_data): Nucleotide Salvage Pathway
Organism: an organism or community that the file does not name
96 reactions and 49 genes.
The model file names no subsystems; reactions are grouped by the subsystem or pathway that their identifiers have in BiGG, VMH, KEGG or MetaCyc, so a group may be only a fragment of its pathway.

reaction | equation | compartment | EC | gene rule | PMID
ADK1: Adenylate kinase | AMP + ATP ⇌ 2 ADP | cytosol | 2.7.4.3 | k141_179_23 | -
ADK3: Adentylate kinase (GTP) | AMP + GTP ⇌ ADP + GDP | cytosol | 2.7.4.10, 2.7.4.4 | k141_176_17 or k141_179_23 | -
ADNCYC: Adenylate cyclase | ATP → CAMP + Diphosphate | cytosol | 4.6.1.1 | k141_54_5 | -
PDE1: 3',5'-cyclic-nucleotide phosphodiesterase | CAMP + H2O → AMP + H+ | cytosol | 3.1.4.17, 3.1.4.53 | k141_106_29 | -
ADPRDP: ADPribose diphosphatase | ADPribose + H2O → AMP + 2 H+ + Alpha-D-Ribose 5-phosphate | cytosol | 3.6.1.13 | k141_141_4 | -
AP4AS: Ap4A synthetase | 2 ATP + H+ → P1,P4-Bis(5'-adenosyl) tetraphosphate + Diphosphate | cytosol | 2.7.7 | k141_168_1 | -
AP4AH: Ap4A hydrolase | P1,P4-Bis(5'-adenosyl) tetraphosphate + H2O → 2 ADP + 2 H+ | cytosol | 3.6.1.41 | - | -
ATPHs: ATP amine hydrolysis (spontaneous) | ATP + H2O + H+ → ITP + Ammonium | cytosol | 3.5.4.17, 3.5.4.18 | none (spontaneous) | -
ADK4: Adentylate kinase (ITP) | AMP + ITP ⇌ ADP + IDP | cytosol | - | k141_179_23 | -
NTP10: Nucleoside-triphosphatase (ITP) | H2O + ITP → H+ + IDP + Phosphate | cytosol | 3.6.1.5 | k141_176_8 | -
NTPP9: Nucleoside triphosphate pyrophosphorylase (itp) | H2O + ITP → H+ + IMP + Diphosphate | cytosol | 3.6.1.-, 3.6.1.8, 3.6.1.9 | k141_53_12 | -
CSND: Cytosine deaminase | Cytosine + H2O + H+ → Ammonium + Uracil | cytosol | 3.5.4.1 | k141_193_44 | -
DURADx: Dihydrouracil dehydrogenase (NAD) | 5,6-dihydrouracil + NAD+ ⇌ H+ + NADH + Uracil | cytosol | 1.3.1.1 | k141_43_6 | -
DURIPP: Deoxyuridine phosphorylase | Deoxyuridine + Phosphate ⇌ 2-Deoxy-D-ribose 1-phosphate + Uracil | cytosol | 2.4.2.1, 2.4.2.2, 2.4.2.3, 2.4.2.4 | k141_55_14 or k141_55_15 or k141_55_23 | -
PUNP2: Purine-nucleoside phosphorylase (Deoxyadenosine) | Deoxyadenosine + Phosphate ⇌ 2-Deoxy-D-ribose 1-phosphate + Adenine | cytosol | 2.4.2.1 | k141_55_14 or k141_55_15 | -
PUNP4: Purine-nucleoside phosphorylase (Deoxyguanosine) | Deoxyguanosine + Phosphate ⇌ 2-Deoxy-D-ribose 1-phosphate + Guanine | cytosol | 2.4.2.1, 2.4.2.4 | k141_55_14 or k141_55_15 | -
PUNP6: Purine-nucleoside phosphorylase (Deoxyinosine) | Deoxyinosine + Phosphate ⇌ 2-Deoxy-D-ribose 1-phosphate + Hypoxanthine | cytosol | 2.4.2.1, 2.4.2.4 | k141_55_14 or k141_55_15 | -
TMDPP: Thymidine phosphorylase | Phosphate + Thymidine ⇌ 2-Deoxy-D-ribose 1-phosphate + Thymine | cytosol | 2.4.2.2, 2.4.2.4 | k141_55_15 or k141_55_23 | -
HXPRT: Hypoxanthine phosphoribosyltransferase (Hypoxanthine) | Hypoxanthine + 5-Phospho-alpha-D-ribose 1-diphosphate → IMP + Diphosphate | cytosol | 2.4.2.8 | k141_168_5 | -
PUNP5: Purine-nucleoside phosphorylase (Inosine) | Inosine + Phosphate ⇌ Hypoxanthine + Alpha-D-Ribose 1-phosphate | cytosol | 2.4.2.1, 2.4.2.15 | k141_55_14 or k141_55_15 | -
PUNP1: Purine-nucleoside phosphorylase (Adenosine) | Adenosine + Phosphate ⇌ Adenine + Alpha-D-Ribose 1-phosphate | cytosol | 2.4.2.1 | k141_55_14 or k141_55_15 | -
ADD: Adenine deaminase | Adenine + H2O + H+ → Hypoxanthine + Ammonium | cytosol | 3.5.4.2 | k141_40_11 | -
ADPT: Adenine phosphoribosyltransferase | Adenine + 5-Phospho-alpha-D-ribose 1-diphosphate → AMP + Diphosphate | cytosol | 2.4.2.7, 2.4.2.8 | k141_168_5 or k141_176_26 or k141_43_4 or k141_43_57 | -
PUNP3: Purine-nucleoside phosphorylase (Guanosine) | Guanosine + Phosphate ⇌ Guanine + Alpha-D-Ribose 1-phosphate | cytosol | 2.4.2.1, 2.4.2.15 | k141_55_14 or k141_55_15 | -
GUAPRT: Guanine phosphoribosyltransferase | Guanine + 5-Phospho-alpha-D-ribose 1-diphosphate → GMP + Diphosphate | cytosol | 2.4.2.22, 2.4.2.7, 2.4.2.8 | k141_168_5 or k141_176_26 or k141_43_57 | -
GK1: Guanylate kinase (GMP:ATP) | ATP + GMP ⇌ ADP + GDP | cytosol | 2.7.4.8 | k141_140_33 or k141_176_17 | -
PUNP7: Purine-nucleoside phosphorylase (Xanthosine) | Phosphate + Xanthosine ⇌ Alpha-D-Ribose 1-phosphate + Xanthine | cytosol | 2.4.2.-, 2.4.2.1 | k141_55_14 or k141_55_15 | -
PYNP2r: Pyrimidine-nucleoside phosphorylase (uracil) | Phosphate + Uridine ⇌ Alpha-D-Ribose 1-phosphate + Uracil | cytosol | 2.4.2.2, 2.4.2.3 | k141_55_14 or k141_55_23 | -
UPPRT: Uracil phosphoribosyltransferase | 5-Phospho-alpha-D-ribose 1-diphosphate + Uracil → Diphosphate + UMP | cytosol | 2.4.2.9 | k141_33_45 or k141_43_13 | -
UMPK: UMP kinase | ATP + UMP ⇌ ADP + UDP | cytosol | 2.7.4.14, 2.7.4.22, 2.7.4.4 | k141_107_30 or k141_11_4 or (k141_107_30 and k141_11_4) | -
XPPT: Xanthine phosphoribosyltransferase | 5-Phospho-alpha-D-ribose 1-diphosphate + Xanthine → Diphosphate + Xanthosine 5'-phosphate | cytosol | 2.4.2.22, 2.4.2.8 | k141_168_5 or k141_200_76 | -
CYTD: Cytidine deaminase | Cytidine + H2O + H+ → Ammonium + Uridine | cytosol | 3.5.4.5 | k141_55_21 | -
URIK1: Uridine kinase  ATPUridine | ATP + Uridine → ADP + H+ + UMP | cytosol | 2.7.1.213, 2.7.1.48 | k141_124_18 | -
URIK2: Uridine kinase (GTP:Uridine) | GTP + Uridine → GDP + H+ + UMP | cytosol | 2.7.1.48 | k141_124_18 | -
CYTDK1: ATP:cytidine 5'-phosphotransferase | ATP + Cytidine → ADP + CMP + H+ | cytosol | 2.7.1.213, 2.7.1.48 | k141_124_18 | -
CYTDK2: Cytidine kinase (GTP) | Cytidine + GTP → CMP + GDP + H+ | cytosol | 2.7.1.213, 2.7.1.48 | k141_124_18 | -
CYTK1: Cytidylate kinase (CMP) | ATP + CMP ⇌ ADP + CDP | cytosol | 2.7.4.14, 2.7.4.25 | k141_11_4 | -
NDPK3: Nucleoside-diphosphate kinase (ATP:CDP) | ATP + CDP ⇌ ADP + CTP | cytosol | 2.7.4.6 | k141_179_23 or k141_29_37 or k141_37_1 | -
NTP5: Nucleoside-triphosphatase (CTP) | CTP + H2O → CDP + H+ + Phosphate | cytosol | 3.6.1.15, 3.6.1.5 | k141_176_8 or k141_193_47 or k141_53_12 | -
PYK4: Pyruvate kinase(4) | CDP + H+ + Phosphoenolpyruvate → CTP + Pyruvate | cytosol | 2.7.1.40 | k141_37_1 | -
NTPP4: Nucleoside triphosphate pyrophosphorylase (ctp) | CTP + H2O → CMP + H+ + Diphosphate | cytosol | 3.6.1.65, 3.6.1.8, 3.6.1.9 | k141_106_31 | -
RNTR3: Ribonucleoside triphosphate reductase  CTP | CTP + Reduced thioredoxin → DCTP + H2O + Oxidized thioredoxin | cytosol | 1.17.4.2 | k141_106_48 or k141_133_2 or (k141_133_1 and k141_133_2) | -
NDPK7: Nucleoside-diphosphate kinase (ATP:dCDP) | ATP + DCDP ⇌ ADP + DCTP | cytosol | 2.7.4.6 | k141_179_23 or k141_29_37 | -
NTPP3: Nucleoside triphosphate pyrophosphorylase (dctp) | DCTP + H2O → DCMP + H+ + Diphosphate | cytosol | 3.6.1.12, 3.6.1.65, 3.6.1.9 | k141_106_31 | -
CYTK2: Cytidylate kinase (dCMP) | ATP + DCMP ⇌ ADP + DCDP | cytosol | 2.7.4.13, 2.7.4.14, 2.7.4.25 | k141_11_4 | -
RNTR3c: Ribonucleoside-triphosphate reductase (CTP) (flavodoxin) | CTP + Flavodoxin (reduced) - obsolete → DCTP + Flavodoxin (oxidized) - obsolete + H2O | cytosol | - | k141_133_2 or (k141_133_1 and k141_133_2) | -
RNDR3: Ribonucleoside-diphosphate reductase (CDP) | CDP + Reduced thioredoxin → DCDP + H2O + Oxidized thioredoxin | cytosol | 1.17.4.1 | k141_106_48 or k141_142_70 or k141_71_2 or (k141_106_48 and k141_142_70) or (k141_142_69 and k141_142_70) | -
RNDR3b: Ribonucleoside-diphosphate reductase (CDP) (glutaredoxin) | CDP + Glutaredoxin (reduced) → DCDP + Glutaredoxin (oxidized) + H2O | cytosol | - | k141_142_70 or (k141_142_69 and k141_142_70) | -
DADA: Deoxyadenosine deaminase | Deoxyadenosine + H2O + H+ → Deoxyinosine + Ammonium | cytosol | 3.5.4.4 | k141_193_44 | -
DADK: Deoxyadenylate kinase | ATP + DAMP ⇌ ADP + DADP | cytosol | 2.7.4.11, 2.7.4.13, 2.7.4.3 | k141_179_23 | -
NDPK8: Nucleoside-diphosphate kinase (ATP:dADP) | ATP + DADP ⇌ ADP + DATP | cytosol | 2.7.4.6 | k141_179_23 or k141_29_37 | -
DATPHs: DATP amine hydrolysis (spontaneous) | DATP + H2O + H+ → DITP(4-) + Ammonium | cytosol | - | none (spontaneous) | -
NTP11: Nucleoside-triphosphatase (dITP) | DITP(4-) + H2O → DIDP; 2'-deoxyinosine-5'-diphosphate(3-) + H+ + Phosphate | cytosol | - | k141_53_12 | -
NTPP10: Nucleoside triphosphate pyrophosphorylase (ditp) | DITP(4-) + H2O → DIMP C10H12N4O7P + H+ + Diphosphate | cytosol | 3.6.1.-, 3.6.1.66 | k141_53_12 | -
NTD12: 5'-nucleotidase (dIMP) | DIMP C10H12N4O7P + H2O → Deoxyinosine + Phosphate | cytosol | - | - | -
DCYTD: Deoxycytidine deaminase | Deoxycytidine + H2O + H+ → Deoxyuridine + Ammonium | cytosol | 3.5.4.5 | k141_55_21 | -
DURIK1: Deoxyuridine kinase (ATP:Deoxyuridine) | ATP + Deoxyuridine → ADP + DUMP + H+ | cytosol | 2.7.1.145, 2.7.1.21 | k141_33_39 | -
TMDS: Thymidylate synthase | DUMP + 5,10-Methylenetetrahydrofolate → 7,8-Dihydrofolate + DTMP | cytosol | 2.1.1.45 | k141_31_11 | -
DTMPK: DTMP kinase | ATP + DTMP ⇌ ADP + DTDP | cytosol | 2.7.4.12, 2.7.4.13, 2.7.4.9 | k141_80_9 | -
NDPK4: Nucleoside-diphosphate kinase (ATP:dTDP) | ATP + DTDP ⇌ ADP + DTTP | cytosol | 2.7.4.6 | k141_179_23 or k141_29_37 | -
NTPP7: Nucleoside triphosphate pyrophosphorylase (dttp) | DTTP + H2O → DTMP + H+ + Diphosphate | cytosol | 3.6.1.19, 3.6.1.9 | k141_124_59 | -
URIDK2r: Uridylate kinase (dUMP) | ATP + DUMP ⇌ ADP + DUDP | cytosol | 2.7.4.13, 2.7.4.4, 2.7.4.9 | k141_107_30 or k141_11_4 or k141_80_9 | -
NDPK6: Nucleoside-diphosphate kinase (ATP:dUDP) | ATP + DUDP ⇌ ADP + DUTP | cytosol | 2.7.4.6 | k141_179_23 or k141_29_37 | -
DUTPDP: DUTP diphosphatase | DUTP + H2O → DUMP + H+ + Diphosphate | cytosol | 3.6.1.-, 3.6.1.23, 3.6.1.9 | k141_100_9 | -
DGK1: Deoxyguanylate kinase (dGMP:ATP) | ATP + DGMP ⇌ ADP + DGDP | cytosol | 2.7.4.12, 2.7.4.13, 2.7.4.8 | k141_140_33 or k141_176_17 | -
NDPK5: Nucleoside-diphosphate kinase (ATP:dGDP) | ATP + DGDP ⇌ ADP + DGTP | cytosol | 2.7.4.6 | k141_179_23 or k141_29_37 | -
GTPH1: GTP diphosphohydrolase | GTP + 2 H2O → GMP + 2 H+ + 2 Phosphate | cytosol | 3.6.1.5 | k141_40_28 | -
GTPHs: GTP amine hydrolysis (spontaneous) | GTP + H2O + H+ → Ammonium + XTP | cytosol | - | none (spontaneous) | -
NTPP11: Nucleoside triphosphate pyrophosphorylase (xtp) | H2O + XTP → H+ + Diphosphate + Xanthosine 5'-phosphate | cytosol | 3.6.1.-, 3.6.1.66 | k141_53_12 | -
GUACYC: Guanylate cyclase | GTP → 3',5'-Cyclic GMP + Diphosphate | cytosol | 4.6.1.1, 4.6.1.2 | k141_96_1 | -
PDE4: 3',5'-cyclic-nucleotide phosphodiesterase | 3',5'-Cyclic GMP + H2O → GMP + H+ | cytosol | 3.1.4.17, 3.1.4.35 | k141_106_29 | -
NDPK1: Nucleoside-diphosphate kinase (ATP:GDP) | ATP + GDP ⇌ ADP + GTP | cytosol | 2.7.4.6 | k141_179_23 or k141_29_37 or k141_37_1 | -
NDPK2: Nucleoside-diphosphate kinase (ATP:UDP) | ATP + UDP ⇌ ADP + UTP | cytosol | 2.7.4.6 | k141_179_23 or k141_29_37 | -
NTPP8: Nucleoside triphosphate pyrophosphorylase (utp) | H2O + UTP → H+ + Diphosphate + UMP | cytosol | 3.6.1.8, 3.6.1.9 | k141_124_59 | -
RNTR4: Ribonucleoside triphosphate reductase  UTP | Reduced thioredoxin + UTP → DUTP + H2O + Oxidized thioredoxin | cytosol | 1.17.4.2 | k141_106_48 or k141_133_2 or (k141_133_1 and k141_133_2) | -
RNTR4c: Ribonucleoside-triphosphate reductase (UTP) (flavodoxin) | Flavodoxin (reduced) - obsolete + UTP → DUTP + Flavodoxin (oxidized) - obsolete + H2O | cytosol | - | k141_133_2 or (k141_133_1 and k141_133_2) | -
NNATr: Nicotinate-nucleotide adenylyltransferase | ATP + H+ + Nicotinate D-ribonucleotide ⇌ Deamino-NAD+ + Diphosphate | cytosol | 2.7.7.1, 2.7.7.18 | k141_105_30 | -
NTD7: 5'-nucleotidase (AMP) | AMP + H2O → Adenosine + Phosphate | cytosol | 3.1.3.5 | k141_193_47 | -
ADA: Adenosine deaminase | Adenosine + H2O + H+ → Inosine + Ammonium | cytosol | 3.5.4.4 | k141_193_44 | -
INSH: Inosine hydrolase | H2O + Inosine → Hypoxanthine + D-Ribose | cytosol | 3.2.2.1, 3.2.2.2, 3.2.2.8 | k141_106_4 | -
ADNK1: Adenosine kinase | Adenosine + ATP → ADP + AMP + H+ | cytosol | 2.7.1.20, 2.7.1.74 | k141_179_23 | -
NTP3: Nucleoside-triphosphatase (GTP) | GTP + H2O → GDP + H+ + Phosphate | cytosol | 3.6.1.15, 3.6.1.5, 3.6.5.1, 3.6.5.2, 3.6.5.3, 3.6.5.4, 3.6.5.5, 3.6.5.6 | k141_107_19 or k141_176_8 or k141_208_16 or k141_55_8 or (k141_53_12 and k141_55_7 and k141_55_8) | -
PYK2: Pyruvate kinase(2) | H+ + Phosphoenolpyruvate + UDP → Pyruvate + UTP | cytosol | 2.7.1.40 | k141_37_1 | -
PYK3: Pyruvate kinase(3) | GDP + H+ + Phosphoenolpyruvate → GTP + Pyruvate | cytosol | 2.7.1.40 | k141_37_1 | -
RNDR1: Ribonucleoside-diphosphate reductase (ADP) | ADP + Reduced thioredoxin → DADP + H2O + Oxidized thioredoxin | cytosol | 1.17.4.1 | k141_106_48 or k141_142_70 or k141_71_2 or (k141_106_48 and k141_142_70) or (k141_142_69 and k141_142_70) or (k141_142_69 and k141_71_2) | -
RNDR1b: Ribonucleoside-diphosphate reductase (ADP) (glutaredoxin) | ADP + Glutaredoxin (reduced) → DADP + Glutaredoxin (oxidized) + H2O | cytosol | - | k141_142_70 or (k141_142_69 and k141_142_70) | -
RNDR2: Ribonucleoside-diphosphate reductase (GDP) | GDP + Reduced thioredoxin → DGDP + H2O + Oxidized thioredoxin | cytosol | 1.17.4.1 | k141_106_48 or k141_142_70 or k141_71_2 or (k141_106_48 and k141_142_70) or (k141_142_69 and k141_142_70) | -
RNDR2b: Ribonucleoside-diphosphate reductase (GDP) (glutaredoxin) | GDP + Glutaredoxin (reduced) → DGDP + Glutaredoxin (oxidized) + H2O | cytosol | - | k141_142_70 or (k141_142_69 and k141_142_70) | -
RNDR4: Ribonucleoside-diphosphate reductase (UDP) | Reduced thioredoxin + UDP → DUDP + H2O + Oxidized thioredoxin | cytosol | 1.17.4.1 | k141_106_48 or k141_142_70 or k141_71_2 or (k141_106_48 and k141_142_70) or (k141_142_69 and k141_142_70) or (k141_142_69 and k141_71_2) | -
RNDR4b: Ribonucleoside-diphosphate reductase (UDP) (glutaredoxin) | Glutaredoxin (reduced) + UDP → DUDP + Glutaredoxin (oxidized) + H2O | cytosol | - | k141_142_70 or (k141_142_69 and k141_142_70) | -
RNTR1: Ribonucleoside triphosphate reductase  ATP | ATP + Reduced thioredoxin → DATP + H2O + Oxidized thioredoxin | cytosol | 1.17.4.2 | k141_106_48 or k141_133_2 or (k141_133_1 and k141_133_2) | -
RNTR1c: Ribonucleoside-triphosphate reductase (ATP) (flavodoxin) | ATP + Flavodoxin (reduced) - obsolete → DATP + Flavodoxin (oxidized) - obsolete + H2O | cytosol | - | k141_133_2 or (k141_133_1 and k141_133_2) | -
RNTR2: Ribonucleoside triphosphate reductase  GTP | GTP + Reduced thioredoxin → DGTP + H2O + Oxidized thioredoxin | cytosol | 1.17.4.2 | k141_106_48 or k141_133_2 or (k141_133_1 and k141_133_2) | -
RNTR2c: Ribonucleoside-triphosphate reductase (GTP) (flavodoxin) | Flavodoxin (reduced) - obsolete + GTP → DGTP + Flavodoxin (oxidized) - obsolete + H2O | cytosol | - | k141_133_2 or (k141_133_1 and k141_133_2) | -
TMDK1: Thymidine kinase (ATP:thymidine) | ATP + Thymidine → ADP + DTMP + H+ | cytosol | 2.7.1.145, 2.7.1.21 | k141_33_39 | -
XTSNH: Xanthosine hydrolase | H2O + Xanthosine → D-Ribose + Xanthine | cytosol | 3.2.2.1 | k141_106_4 | -